Lactobacillus plantarum strain RI-511 (Tjmoutinho/Lactobacillus): Transport
Organism: Lactiplantibacillus plantarum
110 reactions and 120 genes.
The model file names no subsystems; reactions are grouped by the subsystem or pathway that their identifiers have in BiGG, VMH, KEGG or MetaCyc, so a group may be only a fragment of its pathway.

1. hydrogenase (ubiquinone-8: 2 protons) (rxn10118_c), EC 1.18.99.1
   2 H+ [cytosol] + H2 [cytosol] + Ubiquinone-8 [cytosol] -> 2 H+ [extracellular] + Ubiquinol-8 [cytosol]
   Genes: 1590_._374_._peg_._3349

2. L-methionine R-oxide transport via ABC system (rxn05614_c)
   H2O [cytosol] + ATP [cytosol] + L-methionine R-oxide [extracellular] -> ADP [cytosol] + Phosphate [cytosol] + H+ [cytosol] + L-methionine R-oxide [cytosol]
   Genes: (1590_._374_._peg_._1691 or 1590_._374_._peg_._2052 or 1590_._374_._peg_._2640 or 1590_._374_._peg_._819) and (1590_._374_._peg_._1692 or 1590_._374_._peg_._2051 or 1590_._374_._peg_._2639 or 1590_._374_._peg_._821)

3. Lead (Pb+2) ABC transporter (rxn10344_c)
   H2O [cytosol] + ATP [cytosol] + Pb [cytosol] -> ADP [cytosol] + Phosphate [cytosol] + H+ [cytosol] + Pb [extracellular]
   Genes: 1590_._374_._peg_._3014 or 1590_._374_._peg_._474 or 1590_._374_._peg_._504

4. glycine transport in/out via proton symport (rxn05582_c), EC 2.A.3.1.-
   Glycine [extracellular] + H+ [extracellular] <-> Glycine [cytosol] + H+ [cytosol]
   Genes: 1590_._374_._peg_._1995 or 1590_._374_._peg_._484 or 1590_._374_._peg_._673

5. oligopeptide-transporting ATPase (rxn05542_c), EC 3.6.3.23, 3.A.1.5.-
   H2O [cytosol] + ATP [cytosol] + L-alanylglycine [extracellular] -> ADP [cytosol] + Phosphate [cytosol] + H+ [cytosol] + L-alanylglycine [cytosol]
   Genes: 1590_._374_._peg_._3001 or 1590_._374_._peg_._3003 or 1590_._374_._peg_._3002 or (1590_._374_._peg_._1781 or 1590_._374_._peg_._1898 or 1590_._374_._peg_._3005 or 1590_._374_._peg_._49 or 1590_._374_._peg_._50 or 1590_._374_._peg_._936 or 1590_._374_._peg_._974)

6. Dipeptide transport via ABC system (ala-thr) (rxn05545_c), EC 3.A.1.5.-
   H2O [cytosol] + ATP [cytosol] + ala-L-Thr-L [extracellular] -> ADP [cytosol] + Phosphate [cytosol] + H+ [cytosol] + ala-L-Thr-L [cytosol]
   Genes: 1590_._374_._peg_._3001 or 1590_._374_._peg_._3003 or 1590_._374_._peg_._3002 or (1590_._374_._peg_._1781 or 1590_._374_._peg_._1898 or 1590_._374_._peg_._3005 or 1590_._374_._peg_._49 or 1590_._374_._peg_._50 or 1590_._374_._peg_._936 or 1590_._374_._peg_._974)

7. Dipeptide transport via ABC system (ala-glu) (rxn05541_c), EC 3.A.1.5.-
   H2O [cytosol] + ATP [cytosol] + ala-L-glu-L [extracellular] -> ADP [cytosol] + Phosphate [cytosol] + H+ [cytosol] + ala-L-glu-L [cytosol]
   Genes: 1590_._374_._peg_._3001 or 1590_._374_._peg_._3003 or 1590_._374_._peg_._3002 or (1590_._374_._peg_._1781 or 1590_._374_._peg_._1898 or 1590_._374_._peg_._3005 or 1590_._374_._peg_._49 or 1590_._374_._peg_._50 or 1590_._374_._peg_._936 or 1590_._374_._peg_._974)

8. salicin transport via PEP:Pyr PTS (rxn05647_c)
   Phosphoenolpyruvate [cytosol] + Salicin [extracellular] <-> Pyruvate [cytosol] + Salicin-6P [cytosol]
   Genes: (1590_._374_._peg_._1671 or 1590_._374_._peg_._1848 or 1590_._374_._peg_._1852 or 1590_._374_._peg_._3068) and (1590_._374_._peg_._1671 or 1590_._374_._peg_._1848 or 1590_._374_._peg_._1852 or 1590_._374_._peg_._3068 or 1590_._374_._peg_._3260) and (1590_._374_._peg_._1671 or 1590_._374_._peg_._1848 or 1590_._374_._peg_._1852 or 1590_._374_._peg_._3068 or 1590_._374_._peg_._3260 or 1590_._374_._peg_._348) and 1590_._374_._peg_._1195

9. D-glucosamine transport via PEP:Pyr PTS (rxn05569_c)
   Phosphoenolpyruvate [cytosol] + GLUM [extracellular] <-> Pyruvate [cytosol] + D-Glucosamine phosphate [cytosol]
   Genes: 1590_._374_._peg_._1195

10. D-fructose transport via PEP:Pyr PTS (rxn05560_c)
   Phosphoenolpyruvate [cytosol] + D-Fructose [extracellular] <-> Pyruvate [cytosol] + D-fructose-1-phosphate [cytosol]
   Genes: 1590_._374_._peg_._1102 and 1590_._374_._peg_._1102 and 1590_._374_._peg_._1102 and 1590_._374_._peg_._1195

11. mannitol transport via PEP:Pyr PTS (rxn05617_c)
   Phosphoenolpyruvate [cytosol] + D-Mannitol [extracellular] <-> Pyruvate [cytosol] + D-mannitol-1-phosphate [cytosol]
   Genes: 1590_._374_._peg_._1195 and 1590_._374_._peg_._21 and 1590_._374_._peg_._23 and 1590_._374_._peg_._23

12. maltose transport via PEP:Pyr PTS (rxn05607_c)
   Phosphoenolpyruvate [cytosol] + Maltose [extracellular] <-> Pyruvate [cytosol] + maltose-6-phosphate [cytosol]
   Genes: 1590_._374_._peg_._1195

13. sucrose transport via PEP:Pyr PTS (rxn05655_c)
   Phosphoenolpyruvate [cytosol] + Sucrose [extracellular] <-> Pyruvate [cytosol] + 6-Phosphosucrose [cytosol]
   Genes: (1590_._374_._peg_._272 or 1590_._374_._peg_._3251) and (1590_._374_._peg_._272 or 1590_._374_._peg_._3251) and 1590_._374_._peg_._1195

14. Galactitol transport via PEP:Pyr PTS (rxn05567_c)
   Phosphoenolpyruvate [cytosol] + Dulcose [extracellular] <-> Pyruvate [cytosol] + Galactitol 1-phosphate [cytosol]
   Genes: 1590_._374_._peg_._1195 and 1590_._374_._peg_._1829 and 1590_._374_._peg_._1830

15. N-Acetyl-D-glucosamine transport via PEP:Pyr PTS (rxn05485_c)
   Phosphoenolpyruvate [cytosol] + N-Acetyl-D-glucosamine [extracellular] <-> Pyruvate [cytosol] + N-Acetyl-D-glucosamine 6-phosphate [cytosol]
   Genes: 1590_._374_._peg_._1195 and 1590_._374_._peg_._739 and 1590_._374_._peg_._739

16. arbutin transport via PEP:Pyr PTS (rxn05501_c)
   Phosphoenolpyruvate [cytosol] + Ursin [extracellular] <-> Pyruvate [cytosol] + Arbutin-6P [cytosol]
   Genes: (1590_._374_._peg_._1671 or 1590_._374_._peg_._1848 or 1590_._374_._peg_._1852 or 1590_._374_._peg_._3068) and (1590_._374_._peg_._1671 or 1590_._374_._peg_._1848 or 1590_._374_._peg_._1852 or 1590_._374_._peg_._3068 or 1590_._374_._peg_._3260) and (1590_._374_._peg_._1671 or 1590_._374_._peg_._1848 or 1590_._374_._peg_._1852 or 1590_._374_._peg_._3068 or 1590_._374_._peg_._3260 or 1590_._374_._peg_._348) and 1590_._374_._peg_._1195

17. D-sorbitol transport via PEP:Pyr PTS (rxn10184_c)
   Phosphoenolpyruvate [cytosol] + Sorbitol [extracellular] <-> Pyruvate [cytosol] + Sorbitol 6-phosphate [cytosol]
   Genes: 1590_._374_._peg_._1195

18. D-mannose transport via PEP:Pyr PTS (rxn05610_c)
   Phosphoenolpyruvate [cytosol] + D-Mannose [extracellular] <-> Pyruvate [cytosol] + D-mannose-6-phosphate [cytosol]
   Genes: 1590_._374_._peg_._656 or ((1590_._374_._peg_._652 or 1590_._374_._peg_._653 or 1590_._374_._peg_._658) and (1590_._374_._peg_._652 or 1590_._374_._peg_._653 or 1590_._374_._peg_._658) and 1590_._374_._peg_._1195 and 1590_._374_._peg_._657)

19. D-glucose transport via PEP:Pyr PTS (rxn05226_c)
   D-Glucose [extracellular] + Phosphoenolpyruvate [cytosol] <-> Pyruvate [cytosol] + D-glucose-6-phosphate [cytosol]
   Genes: 1590_._374_._peg_._1195

20. trehalose transport via PEP:Pyr PTS (rxn02005_c)
   Phosphoenolpyruvate [cytosol] + TRHL [extracellular] <-> Pyruvate [cytosol] + Trehalose 6-phosphate [cytosol]
   Genes: (1590_._374_._peg_._3274 or 1590_._374_._peg_._891 or 1590_._374_._peg_._892) and (1590_._374_._peg_._3274 or 1590_._374_._peg_._891 or 1590_._374_._peg_._892) and 1590_._374_._peg_._1195

21. cellobiose transport via PEP:Pyr PTS (rxn05518_c)
   Phosphoenolpyruvate [cytosol] + CELB [extracellular] <-> Pyruvate [cytosol] + cellobiose 6-phoshate [cytosol]
   Genes: ((1590_._374_._peg_._1305 or 1590_._374_._peg_._347) and (1590_._374_._peg_._2822 or 1590_._374_._peg_._2825 or 1590_._374_._peg_._2926 or 1590_._374_._peg_._349 or 1590_._374_._peg_._615 or 1590_._374_._peg_._633 or 1590_._374_._peg_._874 or 1590_._374_._peg_._903)) or (1590_._374_._peg_._1306 or 1590_._374_._peg_._2927 or 1590_._374_._peg_._348)

22. Cadmium-translocating P-type ATPase (rxn05516_c), EC 3.6.3.3, 3.6.3.46, 3.A.3.-.-
   H2O [cytosol] + ATP [cytosol] + Cd2+ [cytosol] -> ADP [cytosol] + Phosphate [cytosol] + H+ [cytosol] + Cd2+ [extracellular]
   Genes: 1590_._374_._peg_._3014 or 1590_._374_._peg_._474 or 1590_._374_._peg_._504

23. ATP phosphohydrolase (glycerol-3-phosphate-importing) (rxn05158_c), EC 3.6.3.20, 7.6.2.j
   H2O [cytosol] + ATP [cytosol] + Glycerol-3-phosphate [extracellular] -> ADP [cytosol] + Phosphate [cytosol] + H+ [cytosol] + Glycerol-3-phosphate [cytosol]
   Genes: 1590_._374_._peg_._295 or 1590_._374_._peg_._294

24. H2Ot5 (rxn05319_c)
   H2O [cytosol] -> H2O [extracellular]

25. Na+/glutamate symport (rxn05298_c)
   L-Glutamate [extracellular] + Na+ [extracellular] <-> L-Glutamate [cytosol] + Na+ [cytosol]
   Genes: 1590_._374_._peg_._2262

26. L-arabinose transport via proton symport (rxn05500_c)
   H+ [extracellular] + L-Arabinose [extracellular] <-> H+ [cytosol] + L-Arabinose [cytosol]
   Genes: 1590_._374_._peg_._1820

27. oligopeptide-transporting ATPase (rxn05539_c), EC 3.6.3.23, 3.A.1.5.-
   H2O [cytosol] + ATP [cytosol] + Cys-Gly [extracellular] -> ADP [cytosol] + Phosphate [cytosol] + H+ [cytosol] + Cys-Gly [cytosol]
   Genes: 1590_._374_._peg_._3001 or 1590_._374_._peg_._3003 or 1590_._374_._peg_._3002 or (1590_._374_._peg_._1781 or 1590_._374_._peg_._1898 or 1590_._374_._peg_._3005 or 1590_._374_._peg_._49 or 1590_._374_._peg_._50 or 1590_._374_._peg_._936 or 1590_._374_._peg_._974)

28. D-gluconate transport via proton symport, reversible (rxn05571_c)
   H+ [extracellular] + GLCN [extracellular] <-> H+ [cytosol] + GLCN [cytosol]
   Genes: 1590_._374_._peg_._2216

29. Ammonia transport via diffusion (rxn05466_c)
   NH3 [extracellular] <-> NH3 [cytosol]
   Genes: 1590_._374_._peg_._1376

30. nickel transport via ABC system (rxn05174_c), EC 3.6.3.24, 7.2.2.i
   H2O [cytosol] + ATP [cytosol] + Ni2+ [extracellular] -> ADP [cytosol] + Phosphate [cytosol] + H+ [cytosol] + Ni2+ [cytosol]
   Genes: 1590_._374_._peg_._2480

31. iron (II) transport via ABC system (rxn05555_c)
   H2O [cytosol] + ATP [cytosol] + Fe2+ [extracellular] -> ADP [cytosol] + Phosphate [cytosol] + H+ [cytosol] + Fe2+ [cytosol]
   Genes: 1590_._374_._peg_._1715

32. oligopeptide-transporting ATPase (rxn05535_c), EC 3.6.3.23, 3.A.1.5.-
   H2O [cytosol] + ATP [cytosol] + Gly-Met [extracellular] -> ADP [cytosol] + Phosphate [cytosol] + H+ [cytosol] + Gly-Met [cytosol]
   Genes: 1590_._374_._peg_._3001 or 1590_._374_._peg_._3003 or 1590_._374_._peg_._3002 or (1590_._374_._peg_._1781 or 1590_._374_._peg_._1898 or 1590_._374_._peg_._3005 or 1590_._374_._peg_._49 or 1590_._374_._peg_._50 or 1590_._374_._peg_._936 or 1590_._374_._peg_._974)

33. phosphate-transporting ATPase (rxn05145_c), EC 3.6.3.27, 3.A.1.7.-, 7.3.2.1
   H2O [cytosol] + ATP [cytosol] + Phosphate [extracellular] <-> ADP [cytosol] + 2 Phosphate [cytosol] + H+ [cytosol]
   Genes: (1590_._374_._peg_._397 or 1590_._374_._peg_._398) and (1590_._374_._peg_._401 or 1590_._374_._peg_._411) and 1590_._374_._peg_._399 and 1590_._374_._peg_._400

34. nonpolar-amino-acid-transporting ATPase (rxn05219_c), EC 3.6.3.22
   H2O [cytosol] + ATP [cytosol] + L-Methionine [extracellular] -> ADP [cytosol] + Phosphate [cytosol] + L-Methionine [cytosol] + H+ [cytosol]
   Genes: (1590_._374_._peg_._1691 or 1590_._374_._peg_._2052 or 1590_._374_._peg_._2640 or 1590_._374_._peg_._819) and (1590_._374_._peg_._1692 or 1590_._374_._peg_._2051 or 1590_._374_._peg_._2639 or 1590_._374_._peg_._821)

35. cytochrome oxidase bo3 (ubiquinol-8: 2.5 protons) (rxn10113_c)
   0.5 O2 [cytosol] + 2.5 H+ [cytosol] + Ubiquinol-8 [cytosol] -> H2O [cytosol] + 2.5 H+ [extracellular] + Ubiquinone-8 [cytosol]
   Genes: 1590_._374_._peg_._3349 and 1590_._374_._peg_._3350

36. Choline ABC transport (rxn05184_c)
   H2O [cytosol] + ATP [cytosol] + Choline sulfate [extracellular] -> ADP [cytosol] + Phosphate [cytosol] + H+ [cytosol] + Choline sulfate [cytosol]
   Genes: 1590_._374_._peg_._2172

37. zinc transport via ABC system (rxn05150_c), EC 3.A.1.15.-, 7.2.2.s
   H2O [cytosol] + ATP [cytosol] + Zn2+ [extracellular] -> ADP [cytosol] + Phosphate [cytosol] + Zn2+ [cytosol] + H+ [cytosol]
   Genes: 1590_._374_._peg_._2800

38. choline transport via ABC system (rxn05159_c)
   H2O [cytosol] + ATP [cytosol] + Choline [extracellular] -> ADP [cytosol] + Phosphate [cytosol] + H+ [cytosol] + Choline [cytosol]
   Genes: 1590_._374_._peg_._2172

39. oligopeptide-transporting ATPase (rxn05533_c), EC 3.6.3.23, 3.A.1.5.-
   H2O [cytosol] + ATP [cytosol] + ala-L-asp-L [extracellular] -> ADP [cytosol] + Phosphate [cytosol] + H+ [cytosol] + ala-L-asp-L [cytosol]
   Genes: 1590_._374_._peg_._3001 or 1590_._374_._peg_._3003 or 1590_._374_._peg_._3002 or (1590_._374_._peg_._1781 or 1590_._374_._peg_._1898 or 1590_._374_._peg_._3005 or 1590_._374_._peg_._49 or 1590_._374_._peg_._50 or 1590_._374_._peg_._936 or 1590_._374_._peg_._974)

40. Gly-Phe ABC transporters (rxn12850_c), EC 3.A.1.5.-
   H2O [cytosol] + ATP [cytosol] + Gly-Phe [extracellular] -> ADP [cytosol] + Phosphate [cytosol] + H+ [cytosol] + Gly-Phe [cytosol]
   Genes: 1590_._374_._peg_._3001 or 1590_._374_._peg_._3003 or 1590_._374_._peg_._3002 or (1590_._374_._peg_._1781 or 1590_._374_._peg_._1898 or 1590_._374_._peg_._3005 or 1590_._374_._peg_._49 or 1590_._374_._peg_._50 or 1590_._374_._peg_._936 or 1590_._374_._peg_._974)

41. D-serine transport via proton symport (rxn05649_c), EC 2.A.3.1.-
   H+ [extracellular] + D-Serine [extracellular] <-> H+ [cytosol] + D-Serine [cytosol]
   Genes: 1590_._374_._peg_._1995 or 1590_._374_._peg_._484 or 1590_._374_._peg_._673

42. SERt2 (rxn05307_c), EC 2.A.42.-.-
   L-Serine [extracellular] + H+ [extracellular] <-> L-Serine [cytosol] + H+ [cytosol]
   Genes: (1590_._374_._peg_._1995 or 1590_._374_._peg_._484 or 1590_._374_._peg_._673) or 1590_._374_._peg_._2781

43. D-xylose transport in via proton symport (rxn05671_c)
   H+ [extracellular] + Xylose [extracellular] <-> H+ [cytosol] + Xylose [cytosol]
   Genes: 1590_._374_._peg_._1820 or (1590_._374_._peg_._2420 or 1590_._374_._peg_._830)

44. ferrichrome transport via ABC system (rxn05188_c)
   H2O [cytosol] + ATP [cytosol] + Ferrichrome [extracellular] -> ADP [cytosol] + Phosphate [cytosol] + H+ [cytosol] + Ferrichrome [cytosol]
   Genes: 1590_._374_._peg_._1545

45. D-methionine transport via ABC system (rxn05183_c), EC 7.4.2.j
   H2O [cytosol] + ATP [cytosol] + D-Methionine [extracellular] -> ADP [cytosol] + Phosphate [cytosol] + H+ [cytosol] + D-Methionine [cytosol]
   Genes: (1590_._374_._peg_._1691 or 1590_._374_._peg_._2052 or 1590_._374_._peg_._2640 or 1590_._374_._peg_._819) and (1590_._374_._peg_._1692 or 1590_._374_._peg_._2051 or 1590_._374_._peg_._2639 or 1590_._374_._peg_._821)

46. Butyro-betaine ABC transport (rxn05193_c)
   H2O [cytosol] + ATP [cytosol] + Butyro-betaine [extracellular] -> ADP [cytosol] + Phosphate [cytosol] + H+ [cytosol] + Butyro-betaine [cytosol]
   Genes: 1590_._374_._peg_._1360 and 1590_._374_._peg_._1361 and 1590_._374_._peg_._1361

47. Gly-Cys ABC transporters (rxn12848_c), EC 3.A.1.5.-
   H2O [cytosol] + ATP [cytosol] + Gly-Cys [extracellular] -> ADP [cytosol] + Phosphate [cytosol] + H+ [cytosol] + Gly-Cys [cytosol]
   Genes: 1590_._374_._peg_._3001 or 1590_._374_._peg_._3003 or 1590_._374_._peg_._3002 or (1590_._374_._peg_._1781 or 1590_._374_._peg_._1898 or 1590_._374_._peg_._3005 or 1590_._374_._peg_._49 or 1590_._374_._peg_._50 or 1590_._374_._peg_._936 or 1590_._374_._peg_._974)

48. Xanthine ion-coupled transport (rxn05202_c), EC 2.A.40.-.-
   H+ [extracellular] + XAN [extracellular] <-> H+ [cytosol] + XAN [cytosol]
   Genes: 1590_._374_._peg_._1578

49. oligopeptide-transporting ATPase (rxn05547_c), EC 3.6.3.23, 3.A.1.5.-
   H2O [cytosol] + ATP [cytosol] + Gly-Gln [extracellular] -> ADP [cytosol] + Phosphate [cytosol] + H+ [cytosol] + Gly-Gln [cytosol]
   Genes: 1590_._374_._peg_._3001 or 1590_._374_._peg_._3003 or 1590_._374_._peg_._3002 or (1590_._374_._peg_._1781 or 1590_._374_._peg_._1898 or 1590_._374_._peg_._3005 or 1590_._374_._peg_._49 or 1590_._374_._peg_._50 or 1590_._374_._peg_._936 or 1590_._374_._peg_._974)

50. allantoin transport in via proton symport (rxn05682_c)
   H+ [extracellular] + Allantoin [extracellular] <-> H+ [cytosol] + Allantoin [cytosol]
   Genes: 1590_._374_._peg_._512

51. riboflavin transport in via proton symport (rxn05645_c)
   H+ [extracellular] + Riboflavin [extracellular] <-> H+ [cytosol] + Riboflavin [cytosol]
   Genes: 1590_._374_._peg_._2406

52. D-alanine transport via proton symport (rxn05494_c), EC 2.A.3.1.-
   H+ [extracellular] + D-Alanine [extracellular] <-> H+ [cytosol] + D-Alanine [cytosol]
   Genes: (1590_._374_._peg_._1995 or 1590_._374_._peg_._484 or 1590_._374_._peg_._673) or (1590_._374_._peg_._1995 or 1590_._374_._peg_._484 or 1590_._374_._peg_._673)

53. D-galactose transport in via proton symport (rxn05566_c)
   H+ [extracellular] + Galactose [extracellular] <-> H+ [cytosol] + Galactose [cytosol]
   Genes: 1590_._374_._peg_._1820

54. cytosine transport in via proton symport (rxn05527_c)
   H+ [extracellular] + Cytosine [extracellular] <-> H+ [cytosol] + Cytosine [cytosol]
   Genes: 1590_._374_._peg_._512

55. Na+/malate symporter (rxn05207_c)
   L-Malate [extracellular] + Na+ [extracellular] <-> L-Malate [cytosol] + Na+ [cytosol]
   Genes: 1590_._374_._peg_._2247 or 1590_._374_._peg_._2562

56. a-ketoglutarate/malate translocator, extracellular (rxn09699_c)
   2-Oxoglutarate [cytosol] + L-Malate [extracellular] <-> 2-Oxoglutarate [extracellular] + L-Malate [cytosol]
   Genes: 1590_._374_._peg_._2573

57. Transport of a-ketoglutarate, extracellular (rxn05493_c), EC 2.A.1.6.-
   2-Oxoglutarate [extracellular] + H+ [extracellular] <-> 2-Oxoglutarate [cytosol] + H+ [cytosol]
   Genes: 1590_._374_._peg_._2247 or 1590_._374_._peg_._2562

58. Maltose permease MAL31 (rxn05605_c), EC 2.A.56.-.-
   H+ [extracellular] + L-Malate [extracellular] <-> H+ [cytosol] + L-Malate [cytosol]
   Genes: 1590_._374_._peg_._2247 or 1590_._374_._peg_._2562

59. Thiamine transporter (rxn09657_c)
   H+ [extracellular] + Thiamin [extracellular] <-> H+ [cytosol] + Thiamin [cytosol]
   Genes: 1590_._374_._peg_._512

60. L-lactate reversible transport via proton symport (rxn05602_c)
   H+ [extracellular] + L-Lactate [extracellular] <-> H+ [cytosol] + L-Lactate [cytosol]
   Genes: 1590_._374_._peg_._1992

61. L-lysine reversible transport via proton symport (rxn09674_c)
   L-Lysine [extracellular] + H+ [extracellular] <-> L-Lysine [cytosol] + H+ [cytosol]
   Genes: 1590_._374_._peg_._1861

62. Glycine betaine transport via ABC system (rxn05181_c), EC 3.A.1.12.-
   H2O [cytosol] + ATP [cytosol] + BET [extracellular] -> ADP [cytosol] + Phosphate [cytosol] + H+ [cytosol] + BET [cytosol]
   Genes: (1590_._374_._peg_._1360 and 1590_._374_._peg_._1361 and 1590_._374_._peg_._1361) or 1590_._374_._peg_._1360

63. Gly-Try ABC transporters (rxn12851_c), EC 3.A.1.5.-
   H2O [cytosol] + ATP [cytosol] + Gly-Tyr [extracellular] -> ADP [cytosol] + Phosphate [cytosol] + H+ [cytosol] + Gly-Tyr [cytosol]
   Genes: 1590_._374_._peg_._3001 or 1590_._374_._peg_._3003 or 1590_._374_._peg_._3002 or (1590_._374_._peg_._1781 or 1590_._374_._peg_._1898 or 1590_._374_._peg_._3005 or 1590_._374_._peg_._49 or 1590_._374_._peg_._50 or 1590_._374_._peg_._936 or 1590_._374_._peg_._974)

64. ATP phosphohydrolase (ferric-ion-transporting) (rxn05195_c), EC 3.6.3.30, 7.2.2.e
   H2O [cytosol] + ATP [cytosol] + fe3 [extracellular] -> ADP [cytosol] + Phosphate [cytosol] + H+ [cytosol] + fe3 [cytosol]

65. Proton sodium antiport (rxn05209_c)
   H+ [cytosol] + Na+ [extracellular] <-> H+ [extracellular] + Na+ [cytosol]
   Genes: (1590_._374_._peg_._2269 or 1590_._374_._peg_._2855) or (1590_._374_._peg_._1003 or 1590_._374_._peg_._1606 or 1590_._374_._peg_._1674 or 1590_._374_._peg_._2357) or (1590_._374_._peg_._1003 or 1590_._374_._peg_._1606 or 1590_._374_._peg_._1674 or 1590_._374_._peg_._2357)

66. Nitrate reductase (Menaquinol-8) (rxn10121_c)
   2 H+ [cytosol] + Nitrate [cytosol] + Menaquinol 8 [cytosol] <-> H2O [cytosol] + 2 H+ [extracellular] + Nitrite [cytosol] + Menaquinone 8 [cytosol]
   Genes: 1590_._374_._peg_._1745 and 1590_._374_._peg_._1746 and 1590_._374_._peg_._1747 and 1590_._374_._peg_._1748

67. manganese transport in via proton symport (rxn05618_c), EC 2.A.55.-.-
   Mn2+ [extracellular] + H+ [extracellular] -> Mn2+ [cytosol] + H+ [cytosol]
   Genes: 1590_._374_._peg_._1481 or 1590_._374_._peg_._1923 or 1590_._374_._peg_._2473 or 1590_._374_._peg_._2940 or 1590_._374_._peg_._885

68. cobalt transport in/out via permease (no H+) (rxn10474_c)
   Co2+ [cytosol] <-> Co2+ [extracellular]
   Genes: 1590_._374_._peg_._2488

69. Nitrate reductase (Ubiquinol-8) (rxn10120_c), EC 1.7.99.4
   2 H+ [cytosol] + Nitrate [cytosol] + Ubiquinol-8 [cytosol] -> H2O [cytosol] + 2 H+ [extracellular] + Nitrite [cytosol] + Ubiquinone-8 [cytosol]
   Genes: 1590_._374_._peg_._1745 and 1590_._374_._peg_._1746 and 1590_._374_._peg_._1747 and 1590_._374_._peg_._1748

70. arsenobetaine transport in via ABC system (rxn05504_c)
   H2O [cytosol] + ATP [cytosol] + ARSENOBETAINE [extracellular] -> ADP [cytosol] + Phosphate [cytosol] + H+ [cytosol] + ARSENOBETAINE [cytosol]
   Genes: 1590_._374_._peg_._1360 and 1590_._374_._peg_._1361 and 1590_._374_._peg_._1361

71. L-methionine S-oxide transport via ABC system (rxn05613_c)
   H2O [cytosol] + ATP [cytosol] + L-Methionine S-oxide [extracellular] -> ADP [cytosol] + Phosphate [cytosol] + H+ [cytosol] + L-Methionine S-oxide [cytosol]
   Genes: (1590_._374_._peg_._1691 or 1590_._374_._peg_._2052 or 1590_._374_._peg_._2640 or 1590_._374_._peg_._819) and (1590_._374_._peg_._1692 or 1590_._374_._peg_._2051 or 1590_._374_._peg_._2639 or 1590_._374_._peg_._821)

72. Mercury (Hg+2) ABC transporter (rxn10343_c)
   H2O [cytosol] + ATP [cytosol] + Hg2+ [cytosol] -> ADP [cytosol] + Phosphate [cytosol] + H+ [cytosol] + Hg2+ [extracellular]
   Genes: 1590_._374_._peg_._3014 or 1590_._374_._peg_._474 or 1590_._374_._peg_._504

73. oligopeptide-transporting ATPase (rxn05544_c), EC 3.6.3.23, 3.A.1.5.-
   H2O [cytosol] + ATP [cytosol] + Ala-Leu [extracellular] -> ADP [cytosol] + Phosphate [cytosol] + H+ [cytosol] + Ala-Leu [cytosol]
   Genes: 1590_._374_._peg_._3001 or 1590_._374_._peg_._3003 or 1590_._374_._peg_._3002 or (1590_._374_._peg_._1781 or 1590_._374_._peg_._1898 or 1590_._374_._peg_._3005 or 1590_._374_._peg_._49 or 1590_._374_._peg_._50 or 1590_._374_._peg_._936 or 1590_._374_._peg_._974)

74. oligopeptide-transporting ATPase (rxn05537_c), EC 3.6.3.23
   H2O [cytosol] + ATP [cytosol] + gly-asp-L [extracellular] -> ADP [cytosol] + Phosphate [cytosol] + H+ [cytosol] + gly-asp-L [cytosol]
   Genes: 1590_._374_._peg_._3001 or 1590_._374_._peg_._3003 or 1590_._374_._peg_._3002 or (1590_._374_._peg_._1781 or 1590_._374_._peg_._1898 or 1590_._374_._peg_._3005 or 1590_._374_._peg_._49 or 1590_._374_._peg_._50 or 1590_._374_._peg_._936 or 1590_._374_._peg_._974)

75. cytochrome oxidase bd (menaquinol-8: 2 protons) (rxn10806_c)
   0.5 O2 [cytosol] + 2 H+ [cytosol] + Menaquinol 8 [cytosol] -> H2O [cytosol] + 2 H+ [extracellular] + Menaquinone 8 [cytosol]
   Genes: 1590_._374_._peg_._3349 or 1590_._374_._peg_._3350

76. monosaccharide-transporting ATPase (rxn05160_c), EC 3.6.3.17
   H2O [cytosol] + ATP [cytosol] + D-Ribose [extracellular] -> ADP [cytosol] + Phosphate [cytosol] + H+ [cytosol] + D-Ribose [cytosol]
   Genes: 1590_._374_._peg_._913

77. Hypoxanthine ion-coupled transport (rxn05201_c)
   H+ [extracellular] + HYXN [extracellular] <-> H+ [cytosol] + HYXN [cytosol]
   Genes: 1590_._374_._peg_._1325 or 1590_._374_._peg_._1576

78. Crotono-betaine ABC transport (rxn05192_c)
   H2O [cytosol] + ATP [cytosol] + crotonobetaine [extracellular] -> ADP [cytosol] + Phosphate [cytosol] + H+ [cytosol] + crotonobetaine [cytosol]
   Genes: 1590_._374_._peg_._1360 and 1590_._374_._peg_._1361 and 1590_._374_._peg_._1361

79. Dipeptide transport via ABC system (gly-pro-L) (rxn05538_c), EC 3.A.1.5.-
   H2O [cytosol] + ATP [cytosol] + gly-pro-L [extracellular] -> ADP [cytosol] + Phosphate [cytosol] + H+ [cytosol] + gly-pro-L [cytosol]
   Genes: 1590_._374_._peg_._3001 or 1590_._374_._peg_._3003 or 1590_._374_._peg_._3002 or (1590_._374_._peg_._1781 or 1590_._374_._peg_._1898 or 1590_._374_._peg_._3005 or 1590_._374_._peg_._49 or 1590_._374_._peg_._50 or 1590_._374_._peg_._936 or 1590_._374_._peg_._974)

80. Gly-Leu ABC transporters (rxn12849_c), EC 3.A.1.5.-
   H2O [cytosol] + ATP [cytosol] + Gly-Leu [extracellular] -> ADP [cytosol] + Phosphate [cytosol] + H+ [cytosol] + Gly-Leu [cytosol]
   Genes: 1590_._374_._peg_._3001 or 1590_._374_._peg_._3003 or 1590_._374_._peg_._3002 or (1590_._374_._peg_._1781 or 1590_._374_._peg_._1898 or 1590_._374_._peg_._3005 or 1590_._374_._peg_._49 or 1590_._374_._peg_._50 or 1590_._374_._peg_._936 or 1590_._374_._peg_._974)

81. Biotin ABC transporter (rxn05223_c)
   H2O [cytosol] + ATP [cytosol] + BIOT [extracellular] -> ADP [cytosol] + Phosphate [cytosol] + H+ [cytosol] + BIOT [cytosol]
   Genes: 1590_._374_._peg_._3321 or 1590_._374_._peg_._825

82. ABC-type manganese permease complex (rxn05149_c), EC 3.6.3.35, 3.A.1.15.-, 7.2.2.c
   H2O [cytosol] + ATP [cytosol] + Mn2+ [extracellular] -> ADP [cytosol] + Phosphate [cytosol] + Mn2+ [cytosol] + H+ [cytosol]
   Genes: 1590_._374_._peg_._2565 and 1590_._374_._peg_._2566 and 1590_._374_._peg_._2567

83. O2 transport via diffusion (rxn05468_c)
   O2 [extracellular] <-> O2 [cytosol]

84. Dipeptide transport via ABC system (gly-glu) (rxn05534_c)
   H2O [cytosol] + ATP [cytosol] + gly-glu-L [extracellular] -> ADP [cytosol] + Phosphate [cytosol] + H+ [cytosol] + gly-glu-L [cytosol]
   Genes: 1590_._374_._peg_._3001 or 1590_._374_._peg_._3003 or 1590_._374_._peg_._3002 or (1590_._374_._peg_._1781 or 1590_._374_._peg_._1898 or 1590_._374_._peg_._3005 or 1590_._374_._peg_._49 or 1590_._374_._peg_._50 or 1590_._374_._peg_._936 or 1590_._374_._peg_._974)

85. oligopeptide-transporting ATPase (rxn05540_c), EC 3.6.3.23, 3.A.1.5.-
   H2O [cytosol] + ATP [cytosol] + Ala-Gln [extracellular] -> ADP [cytosol] + Phosphate [cytosol] + H+ [cytosol] + Ala-Gln [cytosol]
   Genes: 1590_._374_._peg_._3001 or 1590_._374_._peg_._3003 or 1590_._374_._peg_._3002 or (1590_._374_._peg_._1781 or 1590_._374_._peg_._1898 or 1590_._374_._peg_._3005 or 1590_._374_._peg_._49 or 1590_._374_._peg_._50 or 1590_._374_._peg_._936 or 1590_._374_._peg_._974)

86. Uracil permease (rxn05197_c), EC 2.A.40.-.-
   H+ [extracellular] + Uracil [extracellular] <-> H+ [cytosol] + Uracil [cytosol]
   Genes: 1590_._374_._peg_._512 or 1590_._374_._peg_._2657

87. ATP phosphohydrolase (polar-amino-acid-importing) (rxn05155_c), EC 3.6.3.21, 7.4.2.1
   H2O [cytosol] + ATP [cytosol] + L-Glutamine [extracellular] -> ADP [cytosol] + Phosphate [cytosol] + L-Glutamine [cytosol] + H+ [cytosol]
   Genes: 1590_._374_._peg_._2277

88. Dipeptide transport via ABC system (met-ala) (rxn05536_c), EC 3.A.1.5.-
   H2O [cytosol] + ATP [cytosol] + met-L-ala-L [extracellular] -> ADP [cytosol] + Phosphate [cytosol] + H+ [cytosol] + met-L-ala-L [cytosol]
   Genes: 1590_._374_._peg_._3001 or 1590_._374_._peg_._3003 or 1590_._374_._peg_._3002 or (1590_._374_._peg_._1781 or 1590_._374_._peg_._1898 or 1590_._374_._peg_._3005 or 1590_._374_._peg_._49 or 1590_._374_._peg_._50 or 1590_._374_._peg_._936 or 1590_._374_._peg_._974)

89. Dipeptide transport via ABC system (gly-asn) (rxn05546_c), EC 3.A.1.5.-
   H2O [cytosol] + ATP [cytosol] + gly-asn-L [extracellular] -> ADP [cytosol] + Phosphate [cytosol] + H+ [cytosol] + gly-asn-L [cytosol]
   Genes: 1590_._374_._peg_._3001 or 1590_._374_._peg_._3003 or 1590_._374_._peg_._3002 or (1590_._374_._peg_._1781 or 1590_._374_._peg_._1898 or 1590_._374_._peg_._3005 or 1590_._374_._peg_._49 or 1590_._374_._peg_._50 or 1590_._374_._peg_._936 or 1590_._374_._peg_._974)

90. Potassium uptake (rxn05206_c), EC 1.A.1.-.-
   K+ [extracellular] <-> K+ [cytosol]
   Genes: 1590_._374_._peg_._692

91. oligopeptide-transporting ATPase (rxn05543_c), EC 3.6.3.23, 3.A.1.5.-
   H2O [cytosol] + ATP [cytosol] + Ala-His [extracellular] -> ADP [cytosol] + Phosphate [cytosol] + H+ [cytosol] + Ala-His [cytosol]
   Genes: 1590_._374_._peg_._3001 or 1590_._374_._peg_._3003 or 1590_._374_._peg_._3002 or (1590_._374_._peg_._1781 or 1590_._374_._peg_._1898 or 1590_._374_._peg_._3005 or 1590_._374_._peg_._49 or 1590_._374_._peg_._50 or 1590_._374_._peg_._936 or 1590_._374_._peg_._974)

92. thiamine transport via ABC system (rxn05177_c), EC 7.6.2.p
   H2O [cytosol] + ATP [cytosol] + Thiamin [extracellular] -> ADP [cytosol] + Phosphate [cytosol] + H+ [cytosol] + Thiamin [cytosol]
   Genes: 1590_._374_._peg_._34 and 1590_._374_._peg_._35

93. CO2 transporter via diffusion (rxn05467_c)
   CO2 [extracellular] <-> CO2 [cytosol]

94. chlorideion transport out via diffusion (rxn10473_c)
   Cl- [extracellular] -> Cl- [cytosol]

95. Branched chain amino acid:H+ symporter (Isoleucine) (rxn05244_c)
   H+ [extracellular] + L-Isoleucine [extracellular] -> H+ [cytosol] + L-Isoleucine [cytosol]

96. Heme transport via ABC system (rxn05148_c)
   H2O [cytosol] + ATP [cytosol] + Heme [extracellular] -> ADP [cytosol] + Phosphate [cytosol] + Heme [cytosol] + H+ [cytosol]

97. Octadecanoate transport via proton symport (rxn10161_c)
   H+ [extracellular] + ocdca [extracellular] -> H+ [cytosol] + ocdca [cytosol]

98. ATP-dependent permease AUS1 (rxn12860_c)
   Lanosterol [extracellular] -> Lanosterol [cytosol]

99. Menaquinone transport (rxn12664_c)
   Menaquinone 7 [extracellular] -> Menaquinone 7 [cytosol]

100. sulfate transport in via proton symport (rxn05651_c), EC 2.A.53.-.-
   Sulfate [extracellular] + H+ [extracellular] -> Sulfate [cytosol] + H+ [cytosol]

101. NMN permease (rxn10181_c)
   Nicotinamide ribonucleotide [extracellular] -> Nicotinamide ribonucleotide [cytosol]

102. Pantothenate sodium symporter (rxn10180_c)
   PAN [extracellular] + Na+ [extracellular] -> PAN [cytosol] + Na+ [cytosol]

103. folate transport via proton simport (rxn05255_c)
   H+ [extracellular] + Folate [extracellular] -> H+ [cytosol] + Folate [cytosol]

104. calcium transport in/out via proton antiporter (rxn05514_c), EC 2.A.19.-.-
   Ca2+ [extracellular] + H+ [cytosol] -> Ca2+ [cytosol] + H+ [extracellular]

105. L-valine transport in via proton symport (rxn05669_c)
   H+ [extracellular] + L-Valine [extracellular] -> H+ [cytosol] + L-Valine [cytosol]

106. spermidine transport via ABC system (rxn05175_c), EC 3.6.3.31
   H2O [cytosol] + ATP [cytosol] + Spermidine [extracellular] -> ADP [cytosol] + Phosphate [cytosol] + H+ [cytosol] + Spermidine [cytosol]

107. Copper transport via ABC system (rxn10481_c)
   H2O [cytosol] + ATP [cytosol] + Cu2+ [extracellular] -> ADP [cytosol] + Phosphate [cytosol] + Cu2+ [cytosol] + H+ [cytosol]
   Genes: 1590_._374_._peg_._3014 or 1590_._374_._peg_._474 or 1590_._374_._peg_._504

108. Copper-transporting ATPase (rxn05528_c), EC 3.6.3.-, 3.6.3.4, 3.A.3.-.-
   H2O [cytosol] + ATP [cytosol] + Cu2+ [cytosol] -> ADP [cytosol] + Phosphate [cytosol] + Cu2+ [extracellular] + H+ [cytosol]
   Genes: 1590_._374_._peg_._3014 or 1590_._374_._peg_._474 or 1590_._374_._peg_._504

109. Mg2+-importing ATPase (rxn10571_c), EC 3.6.3.2, 7.2.2.m
   H2O [cytosol] + ATP [cytosol] + Mg [extracellular] -> ADP [cytosol] + Phosphate [cytosol] + H+ [cytosol] + Mg [cytosol]

110. magnesium transport in/out via permease (no H+) (rxn05616_c), EC 1.A.35.-.-
   Mg [cytosol] <-> Mg [extracellular]
   Genes: 1590_._374_._peg_._2488

Genes: 1590_._374_._peg_._3349, 1590_._374_._peg_._1691, 1590_._374_._peg_._2052, 1590_._374_._peg_._2640, 1590_._374_._peg_._819, 1590_._374_._peg_._1692, 1590_._374_._peg_._2051, 1590_._374_._peg_._2639, 1590_._374_._peg_._821, 1590_._374_._peg_._3014, 1590_._374_._peg_._474, 1590_._374_._peg_._504, 1590_._374_._peg_._1995, 1590_._374_._peg_._484, 1590_._374_._peg_._673, 1590_._374_._peg_._3001, 1590_._374_._peg_._3003, 1590_._374_._peg_._3002, 1590_._374_._peg_._1781, 1590_._374_._peg_._1898, 1590_._374_._peg_._3005, 1590_._374_._peg_._49, 1590_._374_._peg_._50, 1590_._374_._peg_._936, 1590_._374_._peg_._974, 1590_._374_._peg_._1671, 1590_._374_._peg_._1848, 1590_._374_._peg_._1852, 1590_._374_._peg_._3068, 1590_._374_._peg_._3260, 1590_._374_._peg_._348, 1590_._374_._peg_._1195, 1590_._374_._peg_._1102, 1590_._374_._peg_._295, 1590_._374_._peg_._294, 1590_._374_._peg_._2262, 1590_._374_._peg_._1820, 1590_._374_._peg_._21, 1590_._374_._peg_._23, 1590_._374_._peg_._2216, 1590_._374_._peg_._1376, 1590_._374_._peg_._2480, 1590_._374_._peg_._1715, 1590_._374_._peg_._397, 1590_._374_._peg_._398, 1590_._374_._peg_._401, 1590_._374_._peg_._411, 1590_._374_._peg_._399, 1590_._374_._peg_._400, 1590_._374_._peg_._3350, 1590_._374_._peg_._2172, 1590_._374_._peg_._2800, 1590_._374_._peg_._272, 1590_._374_._peg_._3251, 1590_._374_._peg_._1829, 1590_._374_._peg_._1830, 1590_._374_._peg_._2781, 1590_._374_._peg_._2420, 1590_._374_._peg_._830, 1590_._374_._peg_._1545, 1590_._374_._peg_._739, 1590_._374_._peg_._1360, 1590_._374_._peg_._1361, 1590_._374_._peg_._1578, 1590_._374_._peg_._512, 1590_._374_._peg_._2406, 1590_._374_._peg_._2573, 1590_._374_._peg_._2247, 1590_._374_._peg_._2562, 1590_._374_._peg_._656, 1590_._374_._peg_._652, 1590_._374_._peg_._653, 1590_._374_._peg_._658, 1590_._374_._peg_._657, 1590_._374_._peg_._1992, 1590_._374_._peg_._1861, 1590_._374_._peg_._2269, 1590_._374_._peg_._2855, 1590_._374_._peg_._1003, 1590_._374_._peg_._1606, 1590_._374_._peg_._1674, 1590_._374_._peg_._2357, 1590_._374_._peg_._1745, 1590_._374_._peg_._1746, 1590_._374_._peg_._1747, 1590_._374_._peg_._1748, 1590_._374_._peg_._1481, 1590_._374_._peg_._1923, 1590_._374_._peg_._2473, 1590_._374_._peg_._2940, 1590_._374_._peg_._885, 1590_._374_._peg_._2488, 1590_._374_._peg_._3274, 1590_._374_._peg_._891, 1590_._374_._peg_._892, 1590_._374_._peg_._913, 1590_._374_._peg_._1325, 1590_._374_._peg_._1576, 1590_._374_._peg_._3321, 1590_._374_._peg_._825, 1590_._374_._peg_._2565, 1590_._374_._peg_._2566, 1590_._374_._peg_._2567, 1590_._374_._peg_._2657, 1590_._374_._peg_._2277, 1590_._374_._peg_._692, 1590_._374_._peg_._34, 1590_._374_._peg_._35, 1590_._374_._peg_._1305, 1590_._374_._peg_._347, 1590_._374_._peg_._2822, 1590_._374_._peg_._2825, 1590_._374_._peg_._2926, 1590_._374_._peg_._349, 1590_._374_._peg_._615, 1590_._374_._peg_._633, 1590_._374_._peg_._874, 1590_._374_._peg_._903, 1590_._374_._peg_._1306, 1590_._374_._peg_._2927